# Biosynthesis of cofactors - Paramecium tetraurelia
KEGG pathway ptm01240
Organism: Paramecium tetraurelia (Eukaryotes > Protists > Alveolates > Ciliates)
Genes are placed on KEGG's reference pathway by orthology. The organism may not use every step.
Class: Pathway map

Pyrimidine ribonucleotide biosynthesis, UMP => UDP/UTP,CDP/CTP (module M00052, complete in this genome)
(1) UMP <=> UDP. ATP + UMP <=> ADP + UDP (R00158, EC 2.7.4.14). Catalysed by UMP-CMP kinase: GSPATT00004957001, GSPATT00017197001, GSPATT00018531001.
(2) UDP <=> UTP. ATP + UDP <=> ADP + UTP (R00156, EC 2.7.4.6). Catalysed by nucleoside-diphosphate kinase: GSPATT00001168001, GSPATT00001251001, GSPATT00002781001, GSPATT00002851001, GSPATT00002977001, GSPATT00003072001, GSPATT00004676001, GSPATT00004758001; adenylate/nucleoside-diphosphate kinase: GSPATT00026080001, GSPATT00026255001.
(3) UTP => CTP. ATP + UTP + Ammonia <=> ADP + Orthophosphate + CTP (R00571, EC 6.3.4.2). Catalysed by CTP synthase: GSPATT00001512001. Alternatively: ATP + UTP + L-Glutamine + H2O <=> ADP + Orthophosphate + CTP + L-Glutamate (R00573, EC 6.3.4.2). Catalysed by CTP synthase: GSPATT00001512001.
(4) CTP <=> CDP. ATP + CDP <=> ADP + CTP (R00570, EC 2.7.4.6). Catalysed by nucleoside-diphosphate kinase: GSPATT00001168001, GSPATT00001251001, GSPATT00002781001, GSPATT00002851001, GSPATT00002977001, GSPATT00003072001, GSPATT00004676001, GSPATT00004758001; adenylate/nucleoside-diphosphate kinase: GSPATT00026080001, GSPATT00026255001.

Heme biosynthesis, plants and bacteria, glutamate => heme (module M00121, partly present)
(1) L-Glutamate => L-Glutamyl-tRNA(Glu). tRNA(Glu) + L-Glutamate + ATP <=> L-Glutamyl-tRNA(Glu) + Diphosphate + AMP (R05578, EC 6.1.1.17). Catalysed by glutamyl-tRNA synthetase: GSPATT00003100001, GSPATT00004780001.
(2) L-Glutamyl-tRNA(Glu) => (S)-4-Amino-5-oxopentanoate. Reaction R04109. No gene is listed for this step.
(3) (S)-4-Amino-5-oxopentanoate => 5-Aminolevulinate. Reaction R02272. No gene is listed for this step.
(4) 5-Aminolevulinate => Porphobilinogen. 2 5-Aminolevulinate <=> Porphobilinogen + 2 H2O (R00036, EC 4.2.1.24). Catalysed by porphobilinogen synthase: GSPATT00010579001.
(5) Porphobilinogen => Hydroxymethylbilane. Reaction R00084. No gene is listed for this step.
(6) Hydroxymethylbilane => Uroporphyrinogen III. Reaction R03165. No gene is listed for this step.
(7) Uroporphyrinogen III => Coproporphyrinogen III. Uroporphyrinogen III <=> Coproporphyrinogen III + 4 CO2 (R03197, EC 4.1.1.37). Catalysed by uroporphyrinogen decarboxylase: GSPATT00006394001, GSPATT00006816001, GSPATT00009707001.
(8) Coproporphyrinogen III => Protoporphyrinogen IX. Coproporphyrinogen III + Oxygen <=> Protoporphyrinogen IX + 2 CO2 + 2 H2O (R03220, EC 1.3.3.3). Catalysed by coproporphyrinogen III oxidase: GSPATT00007017001, GSPATT00016653001.
(9) Protoporphyrinogen IX => Protoporphyrin. Protoporphyrinogen IX + 3 Oxygen <=> Protoporphyrin + 3 Hydrogen peroxide (R03222, EC 1.3.3.4). Catalysed by protoporphyrinogen/coproporphyrinogen III oxidase: GSPATT00019630001.
(10) Protoporphyrin => Heme. Protoporphyrin + Fe2+ <=> Heme + 2 H+ (R00310, EC 4.98.1.1). Catalysed by protoporphyrin/coproporphyrin ferrochelatase: GSPATT00000033001, PTMB.433c.

Coenzyme A biosynthesis, pantothenate => CoA (module M00120, partly present)
(1) Pantothenate => D-4'-Phosphopantothenate. ATP + Pantothenate <=> ADP + D-4'-Phosphopantothenate (R03018, EC 2.7.1.33). Catalysed by type II pantothenate kinase: GSPATT00001538001, GSPATT00002520001, GSPATT00034850001.
(2) D-4'-Phosphopantothenate => (R)-4'-Phosphopantothenoyl-L-cysteine. ATP + D-4'-Phosphopantothenate + L-Cysteine <=> AMP + Diphosphate + (R)-4'-Phosphopantothenoyl-L-cysteine (R04230, EC 6.3.2.51). Catalysed by phosphopantothenate---cysteine ligase (ATP): GSPATT00015070001.
(3) (R)-4'-Phosphopantothenoyl-L-cysteine => Pantetheine 4'-phosphate. (R)-4'-Phosphopantothenoyl-L-cysteine <=> Pantetheine 4'-phosphate + CO2 (R03269, EC 4.1.1.36). Catalysed by phosphopantothenoylcysteine decarboxylase: GSPATT00010007001.
(4) Pantetheine 4'-phosphate => Dephospho-CoA. Reaction R03035. No gene is listed for this step.
(5) Dephospho-CoA => CoA. ATP + Dephospho-CoA <=> ADP + CoA (R00130, EC 2.7.1.24). Catalysed by dephospho-CoA kinase: GSPATT00025068001.

Adenine ribonucleotide biosynthesis, IMP => ADP,ATP (module M00049, partly present)
(1) IMP => N6-(1,2-Dicarboxyethyl)-AMP. GTP + IMP + L-Aspartate <=> GDP + Orthophosphate + N6-(1,2-Dicarboxyethyl)-AMP (R01135, EC 6.3.4.4). Catalysed by adenylosuccinate synthase: GSPATT00004603001.
(2) N6-(1,2-Dicarboxyethyl)-AMP => AMP. Reaction R01083. No gene is listed for this step.
(3) AMP => ADP. ATP + AMP <=> 2 ADP (R00127, EC 2.7.4.3). Catalysed by adenylate kinase: GSPATT00000267001, GSPATT00001523001, GSPATT00002534001, GSPATT00003587001, GSPATT00005633001, GSPATT00007605001, GSPATT00009302001, GSPATT00010261001, GSPATT00014845001, GSPATT00019800001, GSPATT00020109001, GSPATT00022341001, GSPATT00024296001, GSPATT00024324001, GSPATT00026987001, GSPATT00028631001, GSPATT00032193001, GSPATT00033472001, GSPATT00034773001, GSPATT00038139001, PTMB.248c; adenylate kinase: GSPATT00011121001, GSPATT00011556001; adenylate/nucleoside-diphosphate kinase: GSPATT00026080001, GSPATT00026255001.
(4) ADP => ATP. ATP + NDP <=> ADP + Nucleoside triphosphate (R00331, EC 2.7.4.6). Catalysed by nucleoside-diphosphate kinase: GSPATT00001168001, GSPATT00001251001, GSPATT00002781001, GSPATT00002851001, GSPATT00002977001, GSPATT00003072001, GSPATT00004676001, GSPATT00004758001; adenylate/nucleoside-diphosphate kinase: GSPATT00026080001, GSPATT00026255001.

Glutathione biosynthesis, glutamate => glutathione (module M00118, partly present)
(1) L-Glutamate => gamma-L-Glutamyl-L-cysteine. ATP + L-Glutamate + L-Cysteine <=> ADP + Orthophosphate + gamma-L-Glutamyl-L-cysteine (R00894, EC 6.3.2.2). Catalysed by glutamate---cysteine ligase catalytic subunit: GSPATT00008629001.
(2) gamma-L-Glutamyl-L-cysteine => Glutathione. ATP + gamma-L-Glutamyl-L-cysteine + Glycine <=> ADP + Orthophosphate + Glutathione (R00497, EC 6.3.2.3). Catalysed by glutathione synthase: GSPATT00028262001.

Further reactions
  Malonyl-[acp] methyl ester => 3-Ketoglutaryl-[acp] methyl ester. Malonyl-[acp] methyl ester + Malonyl-[acyl-carrier protein] <=> 3-Ketoglutaryl-[acp] methyl ester + CO2 + Acyl-carrier protein (R10115, EC 2.3.1.179). Catalysed by 3-oxoacyl-[acyl-carrier-protein] synthase II: GSPATT00022935001.
  Glutaryl-[acp] methyl ester => 3-Ketopimeloyl-[acp] methyl ester. Glutaryl-[acp] methyl ester + Malonyl-[acyl-carrier protein] <=> 3-Ketopimeloyl-[acp] methyl ester + CO2 + Acyl-carrier protein (R10119, EC 2.3.1.179). Catalysed by 3-oxoacyl-[acyl-carrier-protein] synthase II: GSPATT00022935001.
  Riboflavin => FMN. ATP + Riboflavin <=> ADP + FMN (R00549, EC 2.7.1.26). Catalysed by riboflavin kinase: GSPATT00018868001.
  FMN => FAD. ATP + FMN <=> Diphosphate + FAD (R00161, EC 2.7.7.2). Catalysed by FAD synthetase: GSPATT00015809001.
  4-Hydroxybenzoate + all-trans-Polyprenyl diphosphate => 4-Hydroxy-3-polyprenylbenzoate. all-trans-Polyprenyl diphosphate + 4-Hydroxybenzoate <=> 4-Hydroxy-3-polyprenylbenzoate + Diphosphate (R05000, EC 2.5.1.39). Catalysed by 4-hydroxybenzoate polyprenyltransferase: GSPATT00019563001.
  Coproporphyrinogen III => Coproporphyrin III. Coproporphyrinogen III + 3 Oxygen <=> Coproporphyrin III + 3 Hydrogen peroxide (R04178, EC 1.3.3.15). Catalysed by protoporphyrinogen/coproporphyrinogen III oxidase: GSPATT00019630001.
  Coproporphyrin III => Fe-coproporphyrin III. Fe-coproporphyrin III + 2 H+ <=> Coproporphyrin III + Fe2+ (R11329, EC 4.99.1.9). Catalysed by protoporphyrin/coproporphyrin ferrochelatase: GSPATT00000033001, PTMB.433c.
  Deamino-NAD+ => NAD+. ATP + Deamino-NAD+ + L-Glutamine + H2O <=> AMP + Diphosphate + NAD+ + L-Glutamate (R00257, EC 6.3.5.1). Catalysed by NAD+ synthase (glutamine-hydrolysing): GSPATT00009199001, GSPATT00017670001.
  3,4-Dihydroxy-5-polyprenylbenzoate => 3-Methoxy-4-hydroxy-5-polyprenylbenzoate. 3,4-Dihydroxy-5-polyprenylbenzoate + S-Adenosyl-L-methionine <=> 3-Methoxy-4-hydroxy-5-polyprenylbenzoate + S-Adenosyl-L-homocysteine (R08771, EC 2.1.1.114). Catalysed by polyprenyldihydroxybenzoate methyltransferase / 3-demethylubiquinol 3-O-methyltransferase: GSPATT00008980001.
  3-Methoxy-4-hydroxy-5-polyprenylbenzoate => 2-Polyprenyl-6-methoxyphenol. 3-Methoxy-4-hydroxy-5-polyprenylbenzoate <=> 2-Polyprenyl-6-methoxyphenol + CO2 (R08772, EC 4.1.1.130). Catalysed by 4-hydroxy-3-methoxy-5-polyprenylbenzoate decarboxylase: GSPATT00020312001, GSPATT00023557001.
  2-Polyprenyl-3-methyl-5-hydroxy-6-methoxy-1,4-benzoquinone => Ubiquinone. 2-Polyprenyl-3-methyl-5-hydroxy-6-methoxy-1,4-benzoquinone + S-Adenosyl-L-methionine <=> Ubiquinone + S-Adenosyl-L-homocysteine (R08781, EC 2.1.1.64). Catalysed by polyprenyldihydroxybenzoate methyltransferase / 3-demethylubiquinol 3-O-methyltransferase: GSPATT00008980001.
  D-Fructose 6-phosphate => D-Mannose 6-phosphate. D-Mannose 6-phosphate <=> D-Fructose 6-phosphate (R00772, EC 5.3.1.8). Catalysed by mannose-6-phosphate isomerase: GSPATT00037709001.
  D-Mannose 6-phosphate <=> D-Mannose 1-phosphate (R01818, EC 5.4.2.8). Catalysed by phosphomannomutase: GSPATT00014735001.
  D-Mannose 1-phosphate => GDP-mannose. GTP + D-Mannose 1-phosphate <=> Diphosphate + GDP-mannose (R00885, EC 2.7.7.13). Catalysed by mannose-1-phosphate guanylyltransferase: GSPATT00000654001, GSPATT00001206001, GSPATT00002821001, GSPATT00032380001.
  Dihydropteroate => Dihydrofolate. ATP + Dihydropteroate + L-Glutamate <=> ADP + Orthophosphate + Dihydrofolate (R02237, EC 6.3.2.12, 6.3.2.17). Catalysed by dihydrofolate synthase / folylpolyglutamate synthase: GSPATT00003991001.
  Dihydrofolate <=> Tetrahydrofolate. Tetrahydrofolate + NAD+ <=> Dihydrofolate + NADH + H+ (R00936, EC 1.5.1.3). Catalysed by dihydrofolate reductase / thymidylate synthase: GSPATT00019973001.
  Dihydrofolate <=> Tetrahydrofolate. Tetrahydrofolate + NADP+ <=> Dihydrofolate + NADPH + H+ (R00939, EC 1.5.1.3). Catalysed by dihydrofolate reductase / thymidylate synthase: GSPATT00019973001.
  UDP-glucose => UDP-glucuronate. UDP-glucose + H2O + 2 NAD+ <=> UDP-glucuronate + 2 NADH + 2 H+ (R00286, EC 1.1.1.22). Catalysed by UDPglucose 6-dehydrogenase: GSPATT00025077001, GSPATT00036211001.
  2-Oxo-3-hydroxy-4-phosphobutanoate <=> O-Phospho-4-hydroxy-L-threonine. O-Phospho-4-hydroxy-L-threonine + 2-Oxoglutarate <=> 2-Oxo-3-hydroxy-4-phosphobutanoate + L-Glutamate (R05085, EC 2.6.1.52). Catalysed by phosphoserine aminotransferase: GSPATT00009088001, GSPATT00030058001.
  Pyridoxine phosphate => Pyridoxal phosphate. Pyridoxine phosphate + Oxygen <=> Hydrogen peroxide + Pyridoxal phosphate (R00278, EC 1.4.3.5). Catalysed by pyridoxamine 5'-phosphate oxidase: GSPATT00005084001.
  Thiamine => Thiamin diphosphate. ATP + Thiamine <=> AMP + Thiamin diphosphate (R00619, EC 2.7.6.2). Catalysed by thiamine pyrophosphokinase: GSPATT00022055001.
  (S)-Dihydroorotate => Orotate. (S)-Dihydroorotate + Quinone <=> Orotate + Hydroquinone (R01868, EC 1.3.5.2). Catalysed by dihydroorotate dehydrogenase: GSPATT00019604001.
  L-Valine <=> 3-Methyl-2-oxobutanoic acid. L-Valine + 2-Oxoglutarate <=> 3-Methyl-2-oxobutanoic acid + L-Glutamate (R01214, EC 2.6.1.42). Catalysed by branched-chain amino acid aminotransferase: GSPATT00001478001, GSPATT00002576001, GSPATT00009353001, GSPATT00018967001, GSPATT00024503001, GSPATT00024529001.
  3-Aminopropanal => beta-Alanine. 3-Aminopropanal + NAD+ + H2O <=> beta-Alanine + NADH + H+ (R00904, EC 1.2.1.3). Catalysed by aldehyde dehydrogenase (NAD+): GSPATT00012439001.
  Tetrahydrofolate => 5,10-Methylenetetrahydrofolate. 5,10-Methylenetetrahydrofolate + Glycine + H2O <=> Tetrahydrofolate + L-Serine (R00945, EC 2.1.2.1). Catalysed by glycine hydroxymethyltransferase: GSPATT00030051001, GSPATT00031323001, GSPATT00036300001, GSPATT00037825001.
  7,8-Dihydroneopterin 3'-triphosphate => 7,8-Dihydroneopterin. 7,8-Dihydroneopterin 3'-triphosphate + 3 H2O <=> 7,8-Dihydroneopterin + 3 Orthophosphate (R04620, EC 3.1.3.1). Catalysed by alkaline phosphatase D: GSPATT00007691001, GSPATT00013352001, GSPATT00021502001.
  4-Amino-4-deoxychorismate => 4-Aminobenzoate. 4-Amino-4-deoxychorismate <=> 4-Aminobenzoate + Pyruvate (R05553, EC 4.1.3.38). Catalysed by 4-amino-4-deoxychorismate lyase: GSPATT00017016001.
  Heme O => Heme A. Heme O + H2O + 2 Acceptor <=> Heme A + 2 Reduced acceptor (R07412, EC 1.17.99.9). Catalysed by heme a synthase: GSPATT00006484001, GSPATT00009789001.
  NAD+ => NADP+. ATP + NAD+ <=> ADP + NADP+ (R00104, EC 2.7.1.23). Catalysed by NAD+ kinase: GSPATT00015822001.
  Dihydrofolate <=> Folate. Dihydrofolate + NAD+ <=> Folate + NADH + H+ (R02235, EC 1.5.1.3). Catalysed by dihydrofolate reductase / thymidylate synthase: GSPATT00019973001.
  Folate => Tetrahydrofolate. Tetrahydrofolate + 2 NAD+ <=> Folate + 2 NADH + 2 H+ (R00937, EC 1.5.1.3). Catalysed by dihydrofolate reductase / thymidylate synthase: GSPATT00019973001.
  Tetrahydrofolate <=> THF-L-glutamate. ATP + Tetrahydrofolate + L-Glutamate <=> ADP + Orthophosphate + THF-L-glutamate (R00942, EC 6.3.2.17). Catalysed by dihydrofolate synthase / folylpolyglutamate synthase: GSPATT00003991001.
  Folate => Tetrahydrofolate. Tetrahydrofolate + 2 NADP+ <=> Folate + 2 NADPH + 2 H+ (R00940, EC 1.5.1.3). Catalysed by dihydrofolate reductase / thymidylate synthase: GSPATT00019973001.
  Dihydrofolate <=> Folate. Dihydrofolate + NADP+ <=> Folate + NADPH + H+ (R02236, EC 1.5.1.3). Catalysed by dihydrofolate reductase / thymidylate synthase: GSPATT00019973001.
  Enzyme N6-(dihydrolipoyl)lysine <=> Enzyme N6-(lipoyl)lysine. Enzyme N6-(dihydrolipoyl)lysine + NAD+ <=> Enzyme N6-(lipoyl)lysine + NADH + H+ (R07618, EC 1.8.1.4). Catalysed by dihydrolipoyl dehydrogenase: GSPATT00023246001, GSPATT00025706001.
  Pyridoxal <=> Pyridoxal phosphate. Pyridoxal phosphate + H2O <=> Pyridoxal + Orthophosphate (R00173, EC 3.1.3.74). Catalysed by pyridoxal phosphate phosphatase PHOSPHO2: GSPATT00033083001, GSPATT00036091001.
  L-Methionine => S-Adenosyl-L-methionine. Orthophosphate + Diphosphate + S-Adenosyl-L-methionine <=> ATP + L-Methionine + H2O (R00177, EC 2.5.1.6). Catalysed by S-adenosylmethionine synthetase: GSPATT00001423001, GSPATT00002622001, GSPATT00003255001, GSPATT00004929001.
  Nicotinate => Nicotinate D-ribonucleotide. Nicotinate D-ribonucleotide + Diphosphate + ADP + Orthophosphate <=> Nicotinate + 5-Phospho-alpha-D-ribose 1-diphosphate + ATP + H2O + H+ (R01724, EC 6.3.4.21). Catalysed by nicotinate phosphoribosyltransferase: GSPATT00023526001.
  Pyridoxine <=> Pyridoxine phosphate. Pyridoxine + Orthophosphate <=> Pyridoxine phosphate + H2O (R01911, EC 3.1.3.74). Catalysed by pyridoxal phosphate phosphatase PHOSPHO2: GSPATT00033083001, GSPATT00036091001.
  3-(4-Hydroxyphenyl)pyruvate => Homogentisate. 3-(4-Hydroxyphenyl)pyruvate + Oxygen <=> Homogentisate + CO2 (R02521, EC 1.13.11.27). Catalysed by 4-hydroxyphenylpyruvate dioxygenase: GSPATT00000389001, GSPATT00003696001, PTMB.142c.
  L-Cysteine => [Enzyme]-S-sulfanylcysteine. [Enzyme]-cysteine + L-Cysteine <=> [Enzyme]-S-sulfanylcysteine + L-Alanine (R07460, EC 2.8.1.7). Catalysed by cysteine desulfurase: GSPATT00030086001, GSPATT00031355001.
  Octanoic acid => [Lipoyl-carrier protein E2]-N6-octanoyl-L-lysine. ATP + Octanoic acid + Lipoyl-carrier protein E2 <=> [Lipoyl-carrier protein E2]-N6-octanoyl-L-lysine + AMP + Diphosphate (R12429, EC 6.3.1.20). Catalysed by lipoate---protein ligase: GSPATT00005868001.
  THF-polyglutamate <=> THF-polyglutamate. ATP + THF-polyglutamate(n) + L-Glutamate <=> ADP + Orthophosphate + THF-polyglutamate(n+1) (R04241, EC 6.3.2.17). Catalysed by dihydrofolate synthase / folylpolyglutamate synthase: GSPATT00003991001.
  THF-polyglutamate => Tetrahydrofolate. THF-polyglutamate + (n-1) H2O <=> Tetrahydrofolate + (n-1) L-Glutamate (R04242, EC 3.4.19.9). Catalysed by gamma-glutamyl hydrolase: GSPATT00002255001, GSPATT00005223001, GSPATT00009190001, GSPATT00035342001, GSPATT00036518001, GSPATT00037241001, GSPATT00038899001.

Modules complete in this genome
  Pyrimidine ribonucleotide biosynthesis, UMP => UDP/UTP,CDP/CTP (M00052)
